One subsystem of AGORA 1.03 Staphylococcus vitulinus F1028, a genome-scale metabolic model of Staphylococcus vitulinus F1028: 7 reactions and 6 genes.

- Acetyl-CoA + L-glutamate(1-) => N-acetyl-L-glutamate(2-) + Coenzyme A + proton in the cytosol. N-acetylglutamate synthase (EC 2.3.1.1), encoded by g.25042.CDS.2129.
- 2-acetamido-5-oxopentanoate + Nicotinamide adenine dinucleotide phosphate + hydrogenphosphate <=> N-acetyl-L-gamma-glutamyl phosphate(3-) + proton + Nicotinamide adenine dinucleotide phosphate - reduced in the cytosol. N-acetyl-g-glutamyl-phosphate reductase (EC 1.2.1.38), encoded by g.25042.CDS.2202.
- L-argininium(1+) + Water => Ornithine + Urea in the cytosol. Arginase (EC 3.5.3.1), encoded by g.25042.CDS.2136.
- L-citrulline + Water + 2 proton <=> carbon dioxide + Ammonium + Ornithine in the cytosol. L Citrulline N5 carbamoyldihydrolase, encoded by g.25042.CDS.1378.
- Carbamoyl phosphate + Ornithine <=> L-citrulline + proton + hydrogenphosphate in the cytosol. ornithine carbamoyltransferase (EC 2.1.3.3), encoded by g.25042.CDS.1549.
- proton + Ornithine => carbon dioxide + Putrescine in the cytosol. Ornithine Decarboxylase (EC 4.1.1.17), encoded by g.25042.CDS.288.
- L-Glutamate 5-semialdehyde => 1-Pyrroline-5-carboxylate + Water + proton in the cytosol. L-Glutamate 5-Semialdehyde Dehydratase (Spontaneous), encoded by unknown gene.

Subsystem: Urea cycle